Bacteroides uniformis ATCC 8492 (cgj-tang/MAMBO_MCMC_run): Nucleotide Salvage Pathway
Organism: Bacteroides uniformis ATCC 8492
56 reactions and 25 genes.
The model file names no subsystems; reactions are grouped by the subsystem or pathway that their identifiers have in BiGG, VMH, KEGG or MetaCyc, so a group may be only a fragment of its pathway.

- AMP + ATP <=> 2 ADP in the cytosol. adenylate kinase (EC 2.7.4.3), encoded by 411479.10.peg.67.
- AMP + GTP <=> ADP + GDP in the cytosol. adentylate kinase (GTP) (EC 2.7.4.3), encoded by 411479.10.peg.67.
- ADPribose + H2O => AMP + 2 H+ + alpha-D-Ribose 5-phosphate in the cytosol. ADPribose diphosphatase (EC 3.6.1.13), encoded by 0000000.0.peg.1827.
- AMP + H2O => Adenine + alpha-D-Ribose 5-phosphate in the cytosol. AMP nucleosidase (EC 3.2.2.4), encoded by 0000000.0.peg.2107.
- Adenine + 5-Phospho-alpha-D-ribose 1-diphosphate => AMP + Diphosphate in the cytosol. adenine phosphoribosyltransferase (EC 2.4.2.7), encoded by 0000000.0.peg.1294.
- Adenosine + phosphate <=> Adenine + alpha-D-Ribose 1-phosphate in the cytosol. purine-nucleoside phosphorylase (Adenosine) (EC 3.4.2.1), encoded by 0000000.0.peg.1666 or 0000000.0.peg.2516.
- 2-deoxyadenosine + phosphate <=> 2-Deoxy-D-ribose 1-phosphate + Adenine in the cytosol. purine-nucleoside phosphorylase (Deoxyadenosine) (EC 3.4.2.1), encoded by 0000000.0.peg.1666 or 0000000.0.peg.2516.
- Deoxyuridine + phosphate <=> 2-Deoxy-D-ribose 1-phosphate + uracil in the cytosol. deoxyuridine phosphorylase (EC 2.4.2.1, 2.4.2.2, 2.4.2.3), encoded by 0000000.0.peg.1666 or 0000000.0.peg.2516.
- Deoxyguanosine + phosphate <=> 2-Deoxy-D-ribose 1-phosphate + Guanine in the cytosol. purine-nucleoside phosphorylase (Deoxyguanosine) (EC 3.4.2.1), encoded by 0000000.0.peg.1666 or 0000000.0.peg.2516.
- Deoxyinosine + phosphate <=> 2-Deoxy-D-ribose 1-phosphate + Hypoxanthine in the cytosol. purine-nucleoside phosphorylase (Deoxyinosine) (EC 3.4.2.1), encoded by 0000000.0.peg.1666 or 0000000.0.peg.2516.
- Hypoxanthine + 5-Phospho-alpha-D-ribose 1-diphosphate => IMP + Diphosphate in the cytosol. hypoxanthine phosphoribosyltransferase (Hypoxanthine) (EC 2.4.2.8), encoded by 0000000.0.peg.66.
- H2O + IMP => Inosine + phosphate in the cytosol. 5'-nucleotidase (IMP) (EC 3.1.3.5), encoded by 0000000.0.peg.2180 or (0000000.0.peg.691 and 0000000.0.peg.693).
- Inosine + phosphate <=> Hypoxanthine + alpha-D-Ribose 1-phosphate in the cytosol. purine-nucleoside phosphorylase (Inosine) (EC 3.4.2.1), encoded by 0000000.0.peg.1666 or 0000000.0.peg.2516.
- Guanosine + phosphate <=> Guanine + alpha-D-Ribose 1-phosphate in the cytosol. purine-nucleoside phosphorylase (Guanosine) (EC 3.4.2.1), encoded by 0000000.0.peg.1666 or 0000000.0.peg.2516.
- Guanine + 5-Phospho-alpha-D-ribose 1-diphosphate => GMP + Diphosphate in the cytosol. guanine phosphoribosyltransferase (EC 2.4.2.8), encoded by 0000000.0.peg.66.
- ATP + GMP <=> ADP + GDP in the cytosol. guanylate kinase (GMP:ATP) (EC 2.7.4.8), encoded by 0000000.0.peg.1731.
- GMP + H2O => Guanosine + phosphate in the cytosol. 5'-nucleotidase (GMP) (EC 3.1.3.5), encoded by 0000000.0.peg.2180 or (0000000.0.peg.691 and 0000000.0.peg.693).
- phosphate + xanthosine <=> alpha-D-Ribose 1-phosphate + Xanthine in the cytosol. purine-nucleoside phosphorylase (Xanthosine) (EC 3.4.2.1), encoded by 0000000.0.peg.1666 or 0000000.0.peg.2516.
- ATP + CMP <=> ADP + CDP in the cytosol. cytidylate kinase (CMP) (EC 2.7.4.14, 2.7.4.25), encoded by 0000000.0.peg.1802 or 0000000.0.peg.1833.
- ATP + CDP <=> ADP + CTP in the cytosol. nucleoside-diphosphate kinase (ATP:CDP) (EC 3.6.1.6), no gene assigned.
- CTP + Reduced thioredoxin => dCTP + H2O + Oxidized thioredoxin in the cytosol. ribonucleoside-triphosphate reductase (CTP) (EC 1.17.4.2), encoded by 0000000.0.peg.1926.
- ATP + dCDP <=> ADP + dCTP in the cytosol. nucleoside-diphosphate kinase (ATP:dCDP) (EC 2.7.4.6), no gene assigned.
- ATP + dCMP <=> ADP + dCDP in the cytosol. cytidylate kinase (dCMP) (EC 2.7.4.14), encoded by 0000000.0.peg.1802 or 0000000.0.peg.1833.
- ATP + dGMP <=> ADP + dGDP in the cytosol. deoxyguanylate kinase (dGMP:ATP) (EC 1.14.99.25), encoded by 0000000.0.peg.1731.
- ATP + dGDP <=> ADP + dGTP in the cytosol. Nucleoside-diphosphate kinase (ATP:dGDP) (EC 2.7.4.6), no gene assigned.
- dGTP + H2O => Deoxyguanosine + triphosphate(5-) in the cytosol. Nucleoside triphosphate tripolyhydrolase (EC 3.1.5.1), encoded by 0000000.0.peg.3331 or 0000000.0.peg.84.
- ATP + GDP <=> ADP + GTP in the cytosol. nucleoside-diphosphate kinase (ATP:GDP) (EC 3.4.13.3), no gene assigned.
- ATP + UDP <=> ADP + UTP in the cytosol. nucleoside-diphosphate kinase (ATP:UDP) (EC 3.6.1.6), no gene assigned.
- Reduced thioredoxin + UTP => dUTP + H2O + Oxidized thioredoxin in the cytosol. ribonucleoside-triphosphate reductase (UTP) (EC 1.17.4.2), encoded by 0000000.0.peg.1926.
- dUTP + H2O => dUMP + H+ + Diphosphate in the cytosol. dUTP diphosphatase (EC 3.6.1.-, 3.6.1.23, 3.6.1.9), encoded by 0000000.0.peg.3330.
- dUMP + H2O => Deoxyuridine + phosphate in the cytosol. 5'-nucleotidase (dUMP) (EC 3.1.3.5), encoded by 0000000.0.peg.2180 or 0000000.0.peg.257 or (0000000.0.peg.691 and 0000000.0.peg.693).
- ATP + Deoxyuridine => ADP + dUMP + H+ in the cytosol. deoxyuridine kinase (ATP:Deoxyuridine) (EC 2.7.1.21), encoded by 0000000.0.peg.2418.
- dUMP + 5,10-Methylenetetrahydrofolate => 7,8-Dihydrofolate + dTMP in the cytosol. thymidylate synthase (EC 2.1.1.45), encoded by 0000000.0.peg.1789.
- ATP + dTMP => ADP + dTDP in the cytosol. dTMP kinase (EC 1.4.3.3), no gene assigned.
- ATP + dTDP <=> ADP + dTTP in the cytosol. nucleoside-diphosphate kinase (ATP:dTDP) (EC 3.6.1.6), no gene assigned.
- dTMP + H2O => phosphate + Thymidine in the cytosol. 5'-nucleotidase (dTMP) (EC 3.1.3.5), encoded by 0000000.0.peg.2180 or (0000000.0.peg.691 and 0000000.0.peg.693).
- ATP + Thymidine => ADP + dTMP + H+ in the cytosol. thymidine kinase (ATP:thymidine) (EC 2.7.1.145, 2.7.1.21), encoded by 0000000.0.peg.2418.
- ATP + dUDP <=> ADP + dUTP in the cytosol. Nucleoside-diphosphate kinase (ATP:dUDP) (EC 2.7.4.6), no gene assigned.
- ATP + dADP <=> ADP + dATP in the cytosol. Nucleoside-diphosphate kinase (ATP:dADP) (EC 2.7.4.6), no gene assigned.
- ATP + H+ + Nicotinate D-ribonucleotide => Deamino-NAD+ + Diphosphate in the cytosol. nicotinate-nucleotide adenylyltransferase (EC 2.7.7.18), encoded by 0000000.0.peg.1730.
- H2O + Xanthosine 5'-phosphate => phosphate + xanthosine in the cytosol. 5'-nucleotidase (XMP) (EC 3.1.3.5), encoded by 0000000.0.peg.2180 or (0000000.0.peg.691 and 0000000.0.peg.693).
- dCMP + H2O => Deoxycytidine + phosphate in the cytosol. 5'-nucleotidase (dCMP) (EC 3.1.3.5), encoded by 0000000.0.peg.2180 or (0000000.0.peg.691 and 0000000.0.peg.693).
- Deoxycytidine + H2O + H+ => Deoxyuridine + Ammonium in the cytosol. deoxycytidine deaminase (EC 3.5.4.14), encoded by 0000000.0.peg.3690.
- CMP + H2O => Cytidine + phosphate in the cytosol. 5'-nucleotidase (CMP) (EC 3.1.3.5), encoded by 0000000.0.peg.2180 or (0000000.0.peg.691 and 0000000.0.peg.693).
- Cytidine + H2O + H+ => Ammonium + Uridine in the cytosol. cytidine deaminase (EC 3.5.4.5), encoded by 0000000.0.peg.3690.
- ATP + Uridine => ADP + H+ + UMP in the cytosol. uridine kinase (ATP:Uridine) (EC 2.7.1.48), encoded by 0000000.0.peg.3408 or 0000000.0.peg.4016.
- H2O + UMP => phosphate + Uridine in the cytosol. 5'-nucleotidase (UMP) (EC 3.1.3.5), encoded by 0000000.0.peg.2180 or (0000000.0.peg.691 and 0000000.0.peg.693).
- GTP + Uridine => GDP + H+ + UMP in the cytosol. uridine kinase (GTP:Uridine) (EC 2.7.1.48), encoded by 0000000.0.peg.3408 or 0000000.0.peg.4016.
- ATP + UMP <=> ADP + UDP in the cytosol. UMP kinase (EC 2.7.4.14, 2.7.4.22, 2.7.4.4), encoded by 411479.10.peg.339.
- ATP + Cytidine => ADP + CMP + H+ in the cytosol. ATPcytidine 5-phosphotransferase (EC 2.7.1.213, 2.7.1.48), encoded by 0000000.0.peg.3408 or 0000000.0.peg.4016.
- Cytidine + GTP => CMP + GDP + H+ in the cytosol. cytidine kinase (GTP) (EC 2.7.1.48), encoded by 0000000.0.peg.3408 or 0000000.0.peg.4016.
- dAMP(2-) + H2O => 2-deoxyadenosine + phosphate in the cytosol. 5'-nucleotidase (dAMP) (EC 3.1.3.5), encoded by 0000000.0.peg.2180 or (0000000.0.peg.691 and 0000000.0.peg.693).
- AMP + H2O => Adenosine + phosphate in the cytosol. 5'-nucleotidase (AMP) (EC 3.1.3.5), encoded by 0000000.0.peg.2180 or (0000000.0.peg.691 and 0000000.0.peg.693).
- dGMP + H2O => Deoxyguanosine + phosphate in the cytosol. 5'-nucleotidase (dGMP) (EC 3.1.3.5), encoded by 0000000.0.peg.2180 or (0000000.0.peg.691 and 0000000.0.peg.693).
- ATP + Reduced thioredoxin => dATP + H2O + Oxidized thioredoxin in the cytosol. ribonucleoside-triphosphate reductase (ATP) (EC 1.17.4.2), encoded by 0000000.0.peg.1926.
- GTP + Reduced thioredoxin => dGTP + H2O + Oxidized thioredoxin in the cytosol. ribonucleoside-triphosphate reductase (GTP) (EC 1.17.4.2), encoded by 0000000.0.peg.1926.